One subsystem of 160490.10 (emmamglass/PATHGENN), a genome-scale metabolic model of Streptococcus pyogenes M1 GAS: 12 reactions and 14 genes.
The model file names no subsystems; reactions are grouped by the subsystem or pathway that their identifiers have in BiGG, VMH, KEGG or MetaCyc, so a group may be only a fragment of its pathway.
Gene identifiers with a prefix, such as spy:SPy_0251, appear to be sequence matches in KEGG and can belong to other species.

1. N-Acetyl-D-glucosamine 6-phosphate 2-epimerase, EC 5.1.3.9
   N-Acetyl-D-glucosamine 6-phosphate <-> N-Acetylmannosamine 6-phosphate  (cytosol)
   Genes: spy:SPy_0251

2. UDP-N-acetylmuramate:NADP+ oxidoreductase, EC 1.1.1.158, 1.3.1.98
   UDP-MurNAc + NADP <-> UDP-N-acetylglucosamine enolpyruvate + NADPH + H+  (cytosol)
   Genes: spy:SPy_1101

3. UDP-N-acetylmuramate:NADP+ oxidoreductase, EC 1.1.1.158, 1.3.1.98
   UDP-MurNAc + NAD <-> NADH + H+ + UDP-N-acetylglucosamine enolpyruvate  (cytosol)
   Genes: spy:SPy_1101

4. N-Acetyl-D-glucosamine-6-phosphate amidohydrolase, EC 3.5.1.25
   H2O + N-Acetyl-D-glucosamine 6-phosphate <-> Acetate + D-Glucosamine phosphate  (cytosol)
   Genes: spy:SPy_1694

5. D-Glucosamine-6-Phosphate Aminohydrolase (Ketol Isomerizing), EC 3.5.99.6
   D-Glucosamine phosphate + H2O <-> NH3 + 6-O-phosphonato-beta-D-fructofuranose  (cytosol)
   Genes: spy:SPy_1399

6. Phosphoglucosamine Mutase, EC 5.4.2.10
   D-Glucosamine phosphate <-> D-Glucosamine1-phosphate  (cytosol)
   Genes: spy:SPy_1038

7. Glucosamine-1-Phosphate N-Acetyltransferase, EC 2.3.1.157
   Acetyl-CoA + D-Glucosamine1-phosphate -> CoA + H+ + N-Acetyl-D-glucosamine1-phosphate  (cytosol)
   Genes: spy:SPy_0443

8. Udp-N-Acetylglucosamine Diphosphorylase, EC 2.7.7.23
   N-Acetyl-D-glucosamine1-phosphate + UTP <-> PPi + UDP-N-acetylglucosamine  (cytosol)
   Genes: spy:SPy_0443

9. Phosphoenolpyruvate:Udp-N-Acetyl-D-Glucosamine 1-Carboxyvinyl-Transferase, EC 2.5.1.7
   UDP-N-acetylglucosamine + Phosphoenolpyruvate -> UDP-N-acetylglucosamine enolpyruvate + Phosphate  (cytosol)
   Genes: spy:SPy_0763 or spy:SPy_1358

10. N-Acetylneuraminate pyruvate-lyase (N-acetyl-D-mannosamine-forming), EC 4.1.3.3
   5-acetamido-3,5-dideoxy-D-glycero-beta-D-galacto-non-2-ulopyranosonate <-> N-Acetyl-D-mannosamine + Pyruvate  (cytosol)
   Genes: spy:SPy_0257

11. chitobiose N-acetylglucosaminohydrolase, EC 3.2.1.52
   Chitobiose + H2O <-> 2 N-Acetyl-beta-D-glucosamine  (cytosol)
   Genes: fbe:FF125_09250 or cprv:CYPRO_2013 or stv:V470_10735

12. Udp-4-Deoxy-4-Formamido-L-Arabinose:Undecaprenyl-Phosphate 4-Deoxy-4-Formamido-L-Arabinosyltransferase, EC 2.4.2.-, 2.7.8.30
   UDP-L-Ara4FN + H+ + Undecaprenylphosphate <-> Undecaprenyl phosphate alpha-L-Ara4FN + UDP  (cytosol)
   Genes: acii:C4901_01075 or pmai:CF386_11325

Genes: spy:SPy_0251, spy:SPy_1399, spy:SPy_1101, spy:SPy_1694, spy:SPy_0257, spy:SPy_0763, spy:SPy_1358, fbe:FF125_09250, cprv:CYPRO_2013, stv:V470_10735, spy:SPy_1038, acii:C4901_01075, pmai:CF386_11325, spy:SPy_0443

Subsystem: Amino sugar and nucleotide sugar metabolism